Cardiolipin Biosynthesis CL(a-13:0/i-13:0/i-22:0/a-13:0) (SMP0045864, PW046770)

Organism: Homo sapiens
Category: Disease

Steps
1. NADH + Dihydroxyacetone phosphate + Hydrogen Ion => NAD + Glycerol 3-phosphate; catalyst: Glycerol-3-phosphate dehydrogenase [NAD(+)], cytoplasmic (GPD1)
2. Anteisotridecanoyl-CoA + Glycerol 3-phosphate => Coenzyme A + LPA(a-13:0/0:0); catalyst: Glycerol-3-phosphate acyltransferase 1, mitochondrial (GPAM)
3. LPA(a-13:0/0:0) + Isotridecanoyl-CoA => Coenzyme A + PA(a-13:0/i-13:0); catalyst: 1-acyl-sn-glycerol-3-phosphate acyltransferase epsilon (AGPAT5)
4. Cytidine triphosphate + PA(a-13:0/i-13:0) => CDP-DG(a-13:0/i-13:0) + Pyrophosphate; catalyst: Phosphatidate cytidylyltransferase 2 (CDS2); EC 2.7.7.41
5. CDP-DG(a-13:0/i-13:0) + Glycerol 3-phosphate => Cytidine monophosphate + PGP(a-13:0/i-13:0); catalyst: CDP-diacylglycerol--glycerol-3-phosphate 3-phosphatidyltransferase, mitochondrial (PGS1); EC 2.7.8.5
6. PGP(a-13:0/i-13:0) + Water => PG(a-13:0/i-13:0) + Phosphate; catalyst: Phosphatidylglycerophosphatase and protein-tyrosine phosphatase 1 (PTPMT1)
7. CDP-DG(i-22:0/a-13:0) + PG(a-13:0/i-13:0) => Cytidine monophosphate + CL(a-13:0/i-13:0/i-22:0/a-13:0); catalyst: Cardiolipin synthase (CRLS1)

Linked pathways
Glycolysis via Dihydroxyacetone phosphate

Proteins
Phosphatidate cytidylyltransferase 2 (CDS2, O95674); Cardiolipin synthase (CRLS1, Q9UJA2); CDP-diacylglycerol--glycerol-3-phosphate 3-phosphatidyltransferase, mitochondrial (PGS1, Q32NB8); Glycerol-3-phosphate acyltransferase 1, mitochondrial (GPAM, Q9HCL2); Glycerol-3-phosphate dehydrogenase [NAD(+)], cytoplasmic (GPD1, P21695); Phosphatidylglycerophosphatase and protein-tyrosine phosphatase 1 (PTPMT1, Q8WUK0); 1-acyl-sn-glycerol-3-phosphate acyltransferase epsilon (AGPAT5, Q9NUQ2)

Metabolites
Anteisotridecanoyl-CoA; CDP-DG(a-13:0/i-13:0); CDP-DG(i-22:0/a-13:0); CL(a-13:0/i-13:0/i-22:0/a-13:0); Coenzyme A; Cytidine monophosphate; Cytidine triphosphate; Dihydroxyacetone phosphate; Glycerol 3-phosphate; Hydrogen Ion; Isotridecanoyl-CoA; LPA(a-13:0/0:0); NAD; NADH; PA(a-13:0/i-13:0); PG(a-13:0/i-13:0); PGP(a-13:0/i-13:0); Phosphate; Pyrophosphate; Water

Summary
Cardiolipin (CL) is an important component of the inner mitochondrial membrane where it constitutes about 20% of the total lipid composition. It is essential for the optimal function of numerous enzymes that are involved in mitochondrial energy metabolism. (Wikipedia) Cardiolipin biosynthesis occurs mainly in the mitochondria, but there also exists an alternative synthesis route for CDP-diacylglycerol that takes place in the endoplasmic reticulum. This second route may supplement this pathway. All membrane-localized enzymes are coloured dark green in the image. First, dihydroxyacetone phosphate (or glycerone phosphate) from glycolysis is used by the cytosolic enzyme glycerol-3-phosphate dehydrogenase [NAD(+)] to synthesize sn-glycerol 3-phosphate. Second, the mitochondrial outer membrane enzyme glycerol-3-phosphate acyltransferase esterifies an acyl-group to the sn-1 position of sn-glycerol 3-phosphate to form 1-acyl-sn-glycerol 3-phosphate (lysophosphatidic acid or LPA). Third, the enzyme 1-acyl-sn-glycerol-3-phosphate acyltransferase converts LPA into phosphatidic acid (PA or 1,2-diacyl-sn-glycerol 3-phosphate) by esterifying an acyl-group to the sn-2 position of the glycerol backbone. PA is then transferred to the inner mitochondrial membrane to continue cardiolipin synthesis. Fourth, magnesium-dependent phosphatidate cytidylyltransferase catalyzes the conversion of PA into CDP-diacylglycerol. Fifth, CDP-diacylglycerol--glycerol-3-phosphate 3-phosphatidyltransferase synthesizes phosphatidylglycerophosphate (PGP). Sixth, phosphatidylglycerophosphatase and protein-tyrosine phosphatase dephosphorylates PGP to form phosphatidylglycerol (PG). Last, cardiolipin synthase catalyzes the synthesis of cardiolipin by transferring a phosphatidyl group from a second CDP-diacylglycerol to PG. It requires a divalent metal cation cofactor. Newly synthesized cardiolipins undergo remodeling, a process carried out by the enzyme tafazzin. A mutated tafazzin gene disrupts this post-synthetic remodeling and causes Barth syndrome (BTHS), an X-linked human disease (PMID: 16973164). BTHS patients seem to lack acyl specificity and consequently, many potential cardiolipin species can exist (PMID: 16226238).

References
PMID 16678169, PMID 21173190, PMID 22409430, PMID 18238778, PMID 16460752, PMID 24549054, PMID 7772607, PMID 14702039, PMID 17974005